# Arginine and proline metabolism - Clostridium botulinum F 230613
KEGG pathway cbm00330
Organism: Clostridium botulinum F 230613 (Prokaryotes > Bacteria > Clostridia > Clostridium)
Projected from a reference pathway through KEGG orthologs, so not all of it need apply to this organism.
Class: Metabolism > Amino acid metabolism

GABA biosynthesis, eukaryotes, putrescine => GABA (module M00135, complete in this genome):
Step 1: Putrescine => N-Acetylputrescine. Reaction R01156. No gene is listed for this step.
Step 2: N-Acetylputrescine => N4-Acetylaminobutanal. N-Acetylputrescine + H2O + Oxygen <=> N4-Acetylaminobutanal + Ammonia + Hydrogen peroxide (R04025, EC 1.4.3.4). Catalysed by monoamine oxidase: CBF_1253.
Step 3: N4-Acetylaminobutanal => 4-Acetamidobutanoate. N4-Acetylaminobutanal + NAD+ + H2O <=> 4-Acetamidobutanoate + NADH + H+ (R05050, EC 1.2.1.3). Catalysed by aldehyde dehydrogenase (NAD+): CBF_1160.
Step 4: 4-Acetamidobutanoate => 4-Aminobutanoate. Reaction R01987. No gene is listed for this step.

Polyamine biosynthesis, arginine => agmatine => putrescine => spermidine (module M00133, partly present):
Step 1: L-Arginine => Agmatine. L-Arginine <=> Agmatine + CO2 (R00566, EC 4.1.1.19). Catalysed by arginine decarboxylase: CBF_3165.
Step 2: Agmatine => Putrescine. Reaction R01157. No gene is listed for this step.
Step 3: New starting compound: S-Adenosyl-L-methionine => S-Adenosylmethioninamine. S-Adenosyl-L-methionine + H+ <=> S-Adenosylmethioninamine + CO2 (R00178, EC 4.1.1.50). Catalysed by S-adenosylmethionine decarboxylase: CBF_3521.
Step 4: S-Adenosylmethioninamine + Putrescine => Spermidine. Reaction R01920. No gene is listed for this step.

Further reactions:
  (S)-1-Pyrroline-5-carboxylate <=> L-Proline. L-Proline + NADP+ <=> (S)-1-Pyrroline-5-carboxylate + NADPH + H+ (R01251, EC 1.5.1.2). Catalysed by pyrroline-5-carboxylate reductase: proC (CBF_3313).
  (S)-1-Pyrroline-5-carboxylate <=> L-Proline. L-Proline + NAD+ <=> (S)-1-Pyrroline-5-carboxylate + NADH + H+ (R01248, EC 1.5.1.2). Catalysed by pyrroline-5-carboxylate reductase: proC.
  Agmatine => N-Carbamoylputrescine. Agmatine + H2O <=> N-Carbamoylputrescine + Ammonia (R01416, EC 3.5.3.12). Catalysed by agmatine deiminase: CBF_0951.
  4-Aminobutyraldehyde => 4-Aminobutanoate. 4-Aminobutyraldehyde + NADP+ + H2O <=> 4-Aminobutanoate + NADPH + H+ (R01986, EC 1.2.1.3). Catalysed by aldehyde dehydrogenase (NAD+): CBF_1160.
  4-Aminobutyraldehyde => 4-Aminobutanoate. 4-Aminobutyraldehyde + NAD+ + H2O <=> 4-Aminobutanoate + NADH + H+ (R02549, EC 1.2.1.3). Catalysed by aldehyde dehydrogenase (NAD+): CBF_1160.
  Putrescine => N-Acetylputrescine. Acetyl-CoA + Putrescine <=> CoA + N-Acetylputrescine (R01154, EC 2.3.1.57). Catalysed by diamine N-acetyltransferase: CBF_1229, bltD (CBF_1982).
  Creatinine => N-Methylhydantoin. Creatinine + H2O <=> N-Methylhydantoin + Ammonia (R02922, EC 3.5.4.21). Catalysed by cytosine/creatinine deaminase: codA (CBF_2109).
  L-1-Pyrroline-3-hydroxy-5-carboxylate => Hydroxyproline. Hydroxyproline + NAD+ <=> L-1-Pyrroline-3-hydroxy-5-carboxylate + NADH + H+ (R03291, EC 1.5.1.2). Catalysed by pyrroline-5-carboxylate reductase: proC.
  Hydroxyproline => (S)-1-Pyrroline-5-carboxylate. Hydroxyproline <=> (S)-1-Pyrroline-5-carboxylate + H2O (R11819, EC 4.2.1.172). Catalysed by trans-4-hydroxy-L-proline dehydratase: CBF_3314.
  L-1-Pyrroline-3-hydroxy-5-carboxylate => Hydroxyproline. Hydroxyproline + NADP+ <=> L-1-Pyrroline-3-hydroxy-5-carboxylate + NADPH + H+ (R03293, EC 1.5.1.2). Catalysed by pyrroline-5-carboxylate reductase: proC.
  L-erythro-4-Hydroxyglutamate => (4R)-4-Hydroxy-2-oxoglutarate. L-erythro-4-Hydroxyglutamate + 2-Oxoglutarate <=> (4R)-4-Hydroxy-2-oxoglutarate + L-Glutamate (R05052, EC 2.6.1.1). Catalysed by aspartate aminotransferase: aspB-1 (CBF_1778), aspB-3 (CBF_2444); aspartate aminotransferase: CBF_1066.
  L-Proline <=> D-Proline (R01255, EC 5.1.1.4). Catalysed by proline racemase: CBF_2523.
  D-Proline => 5-Aminopentanoate. 5-Aminopentanoate <=> D-Proline (R02825, EC 1.21.4.1). Catalysed by D-proline reductase (dithiol) PrdA: CBF_2512, CBF_2530, CBF_3768; D-proline reductase (dithiol) PrdB: prdB-2 (CBF_3766).
  Peptide => L-Proline. Peptide + H2O <=> L-Proline + Peptide (R00135, EC 3.4.11.5). Catalysed by proline iminopeptidase: pepIP (CBF_2082).

Other genes on the map:
  CBF_2518: conserved hypothetical protein [K28013; EC 4.3.1.12]
  CBF_2519: conserved hypothetical protein [K28013; EC 4.3.1.12]
  CBF_3321: conserved hypothetical protein [K28013; EC 4.3.1.12]
  CBF_3322: conserved hypothetical protein [K28013; EC 4.3.1.12]

Modules complete in this genome:
  GABA biosynthesis, eukaryotes, putrescine => GABA (M00135)
